Cardiolipin Biosynthesis CL(16:0/22:5(7Z,10Z,13Z,16Z,19Z)/18:1(9Z)/18:1(9Z)) (SMP0068865, PW069878)

Organism: Mus musculus
Category: Metabolic

Summary:
Cardiolipin (CL) is an important component of the inner mitochondrial membrane where it constitutes about 20% of the total lipid composition. It is essential for the optimal function of numerous enzymes that are involved in mitochondrial energy metabolism (Wikipedia). Cardiolipin biosynthesis occurs mainly in the mitochondria, but there also exists an alternative synthesis route for CDP-diacylglycerol that takes place in the endoplasmic reticulum. This second route may supplement this pathway. All membrane-localized enzymes are coloured dark green in the image. First, dihydroxyacetone phosphate (or glycerone phosphate) from glycolysis is used by the cytosolic enzyme glycerol-3-phosphate dehydrogenase [NAD(+)] to synthesize sn-glycerol 3-phosphate. Second, the mitochondrial outer membrane enzyme glycerol-3-phosphate acyltransferase esterifies an acyl-group to the sn-1 position of sn-glycerol 3-phosphate to form 1-acyl-sn-glycerol 3-phosphate (lysophosphatidic acid or LPA). Third, the enzyme 1-acyl-sn-glycerol-3-phosphate acyltransferase converts LPA into phosphatidic acid (PA or 1,2-diacyl-sn-glycerol 3-phosphate) by esterifying an acyl-group to the sn-2 position of the glycerol backbone. PA is then transferred to the inner mitochondrial membrane to continue cardiolipin synthesis. Fourth, magnesium-dependent phosphatidate cytidylyltransferase catalyzes the conversion of PA into CDP-diacylglycerol. Fifth, CDP-diacylglycerol--glycerol-3-phosphate 3-phosphatidyltransferase synthesizes phosphatidylglycerophosphate (PGP). Sixth, phosphatidylglycerophosphatase and protein-tyrosine phosphatase dephosphorylates PGP to form phosphatidylglycerol (PG). Last, cardiolipin synthase catalyzes the synthesis of cardiolipin by transferring a phosphatidyl group from a second CDP-diacylglycerol to PG. It requires a divalent metal cation cofactor.

Proteins:
Glycerol-3-phosphate acyltransferase 1, mitochondrial (Gpam, Q61586); Phosphatidylglycerophosphatase and protein-tyrosine phosphatase 1 (Ptpmt1, Q66GT5); CDP-diacylglycerol--glycerol-3-phosphate 3-phosphatidyltransferase, mitochondrial (Pgs1, Q8BHF7); Phosphatidate cytidylyltransferase 2 (Cds2, Q99L43); 1-acyl-sn-glycerol-3-phosphate acyltransferase epsilon (Agpat5, Q9D1E8); Cardiolipin synthase (CMP-forming) (Crls1, Q80ZM8); Glycerol-3-phosphate dehydrogenase [NAD(+)], cytoplasmic (Gpd1, P13707)

Metabolites:
CDP-DG(16:0/22:5(7Z,10Z,13Z,16Z,19Z)); CDP-DG(18:1(9Z)/18:1(9Z)); CL(16:0/22:5(7Z,10Z,13Z,16Z,19Z)/18:1(9Z)/18:1(9Z)); Clupanodonoyl-CoA; Coenzyme A; Cytidine monophosphate; Cytidine triphosphate; Dihydroxyacetone phosphate; Glycerol 3-phosphate; Hydrogen Ion; LPA(16:0/0:0); NAD; NADH; PA(16:0/22:5(7Z,10Z,13Z,16Z,19Z)); PG(16:0/22:5(7Z,10Z,13Z,16Z,19Z)); PGP(16:0/22:5(7Z,10Z,13Z,16Z,19Z)); Palmityl-CoA; Phosphate; Pyrophosphate; Water

Reactions and transport:
1. NADH + Dihydroxyacetone phosphate + Hydrogen Ion => NAD + Glycerol 3-phosphate; catalyst: Glycerol-3-phosphate dehydrogenase [NAD(+)], cytoplasmic (Gpd1)
2. Palmityl-CoA + Glycerol 3-phosphate => Coenzyme A + LPA(16:0/0:0); catalyst: Glycerol-3-phosphate acyltransferase 1, mitochondrial (Gpam)
3. Clupanodonoyl-CoA + LPA(16:0/0:0) => Coenzyme A + PA(16:0/22:5(7Z,10Z,13Z,16Z,19Z)); catalyst: 1-acyl-sn-glycerol-3-phosphate acyltransferase epsilon (Agpat5)
4. Transport: PA(16:0/22:5(7Z,10Z,13Z,16Z,19Z)) [Mitochondrial Outer Membrane] => PA(16:0/22:5(7Z,10Z,13Z,16Z,19Z)) [Mitochondrial Inner Membrane]
5. PA(16:0/22:5(7Z,10Z,13Z,16Z,19Z)) + Cytidine triphosphate => CDP-DG(16:0/22:5(7Z,10Z,13Z,16Z,19Z)) + Pyrophosphate; catalyst: Phosphatidate cytidylyltransferase 2 (Cds2); EC 2.7.7.41
6. CDP-DG(16:0/22:5(7Z,10Z,13Z,16Z,19Z)) + Glycerol 3-phosphate => Cytidine monophosphate + PGP(16:0/22:5(7Z,10Z,13Z,16Z,19Z)); catalyst: CDP-diacylglycerol--glycerol-3-phosphate 3-phosphatidyltransferase, mitochondrial (Pgs1); EC 2.7.8.5
7. Water + PGP(16:0/22:5(7Z,10Z,13Z,16Z,19Z)) => PG(16:0/22:5(7Z,10Z,13Z,16Z,19Z)) + Phosphate; catalyst: Phosphatidylglycerophosphatase and protein-tyrosine phosphatase 1 (Ptpmt1)
8. CDP-DG(18:1(9Z)/18:1(9Z)) + PG(16:0/22:5(7Z,10Z,13Z,16Z,19Z)) => Cytidine monophosphate + CL(16:0/22:5(7Z,10Z,13Z,16Z,19Z)/18:1(9Z)/18:1(9Z)); catalyst: Cardiolipin synthase (CMP-forming) (Crls1)

Linked pathways:
Glycolysis via Dihydroxyacetone phosphate